# Selenocompound metabolism - Burkholderia mallei SAVP1
KEGG pathway bmv00450
Organism: Burkholderia mallei SAVP1 (Prokaryotes > Bacteria > Betaproteobacteria > Burkholderia)
Projected from a reference pathway through KEGG orthologs, so not all of it need apply to this organism.
Class: Metabolism > Metabolism of other amino acids

## Reactions
* L-Selenocysteine => L-Alanine + Hydrogen selenide. L-Selenocysteine + Reduced acceptor <=> Hydrogen selenide + L-Alanine + Acceptor (R03599, EC 4.4.1.16). Catalysed by cysteine desulfurase / selenocysteine lyase: sufS (BMASAVP1_A2402), BMASAVP1_0448.
* L-Seryl-tRNA(Sec) + Selenophosphoric acid => L-Selenocysteinyl-tRNA(Sec). L-Seryl-tRNA(Sec) + Selenophosphoric acid <=> L-Selenocysteinyl-tRNA(Sec) + Orthophosphate (R08219, EC 2.9.1.1). Catalysed by L-seryl-tRNA(Ser) seleniumtransferase: selA (BMASAVP1_1696).
* Selenate => Adenylyl selenate. ATP + Selenate <=> Diphosphate + Adenylyl selenate (R04929, EC 2.7.7.4). Catalysed by sulfate adenylyltransferase subunit 1: cysN (BMASAVP1_A2344); sulfate adenylyltransferase subunit 2: cysD-2 (BMASAVP1_A2125), cysD-1 (BMASAVP1_A2345).
* L-Selenocystathionine => Selenohomocysteine. L-Selenocystathionine + H2O <=> Selenohomocysteine + Ammonia + Pyruvate (R04941, EC 4.4.1.13). Catalysed by cysteine-S-conjugate beta-lyase: metC (BMASAVP1_A1803).
* Selenohomocysteine => L-Selenomethionine. Selenohomocysteine + 5-Methyltetrahydropteroyltri-L-glutamate <=> L-Selenomethionine + Tetrahydropteroyltri-L-glutamate (R09365, EC 2.1.1.13, 2.1.1.14). Catalysed by 5-methyltetrahydrofolate--homocysteine methyltransferase: metH-1 (BMASAVP1_A0249), metH-2 (BMASAVP1_A0250); 5-methyltetrahydropteroyltriglutamate--homocysteine methyltransferase: metE (BMASAVP1_A2616).
* L-Selenomethionine => Methaneselenol. L-Selenomethionine + H2O <=> Methaneselenol + Ammonia + 2-Oxobutanoate (R04770, EC 4.4.1.11). Catalysed by methionine-gamma-lyase: BMASAVP1_0300.
* L-Selenomethionine => Selenomethionyl-tRNA(Met). ATP + L-Selenomethionine + tRNA(Met) <=> AMP + Diphosphate + Selenomethionyl-tRNA(Met) (R04773, EC 6.1.1.10). Catalysed by methionyl-tRNA synthetase: metG (BMASAVP1_A2304).
* Selenite => Hydrogen selenide. Hydrogen selenide + 3 NADP+ + 3 H2O <=> Selenite + 3 NADPH + 5 H+ (R03596, EC 1.8.1.9). Catalysed by thioredoxin reductase (NADPH): trxB (BMASAVP1_A0789).
* Methylselenic acid => Methaneselenol. 2 NADPH + 2 H+ + Methylselenic acid <=> 2 NADP+ + 2 H2O + Methaneselenol (R09372, EC 1.8.1.9). Catalysed by thioredoxin reductase (NADPH): trxB.
